Salmonella_4 (cgj-tang/MAMBO_MCMC_run): Lipopolysaccharide biosynthesis
Organism: an organism or community that the file does not name
18 reactions and 19 genes.
The model file names no subsystems; reactions are grouped by the subsystem or pathway that their identifiers have in BiGG, VMH, KEGG or MetaCyc, so a group may be only a fragment of its pathway.

1. 3 Hydroxytetradecanoly acyl carrier protein UDP N acetyl (rxn06729_c0), EC 2.3.1.129
   UDP-N-acetylglucosamine + HMA -> UDP-3-O-(beta-hydroxymyristoyl)-N-acetylglucosamine + ACP  (cytosol_0)
   Genes: kb|g.1630.peg.3518

2. UDP-3-O-acetylglucosamine deacetylase (rxn03146_c0), EC 3.5.1.108
   H2O + UDP-3-O-(beta-hydroxymyristoyl)-N-acetylglucosamine <-> Acetate + UDP-3-O-(beta-hydroxymyristoyl)-D-glucosamine  (cytosol_0)
   Genes: kb|g.1630.peg.3777

3. UDP-3-O-(3-hydroxymyristoyl)glucosamine acyltransferase (rxn06723_c0), EC 2.3.1.191
   UDP-3-O-(beta-hydroxymyristoyl)-D-glucosamine + HMA -> H+ + UDP-2,3-bis(3-hydroxytetradecanoyl)glucosamine + ACP  (cytosol_0)
   Genes: (kb|g.1630.peg.3785) or (kb|g.1630.peg.3831)

4. UDP-2,3-bis(3-hydroxytetradecanoyl)-beta-D-glucosamine:2,3-bis-(3- (rxn03159_c0), EC 2.4.1.182
   UDP-2,3-bis(3-hydroxytetradecanoyl)glucosamine + Lipid X <-> UDP + Lipid A disaccharide  (cytosol_0)
   Genes: kb|g.1630.peg.3098

5. ATP:2,3,2',3'-tetrakis(3-hydroxytetradecanoyl)-D-glucosaminyl-beta- (rxn03181_c0), EC 2.7.1.130
   ATP + Lipid A disaccharide <-> ADP + Lipid IV(A)  (cytosol_0)
   Genes: kb|g.1630.peg.2169

6. 3-deoxy-D-manno-octulosonic acid transferase (rxn03182_c0), EC 2.4.99.12
   CMP-KDO + Lipid IV(A) <-> CMP + KDO-lipid IV(A)  (cytosol_0)
   Genes: kb|g.1630.peg.4559

7. 3-deoxy-D-manno-octulosonic acid transferase (rxn03439_c0), EC 2.4.99.13
   CMP-KDO + KDO-lipid IV(A) <-> CMP + kdo2-lipid iva  (cytosol_0)
   Genes: kb|g.1630.peg.4559

8. Endotoxin Synthesis (lauroyl transferase) (rxn06865_c0), EC 2.3.1.-, 2.3.1.241
   kdo2-lipid iva + Dodecanoyl-ACP -> Lauroyl-KDO2-lipid IV(A) + ACP  (cytosol_0)
   Genes: (kb|g.1630.peg.143) or (kb|g.1630.peg.3810) or (kb|g.1630.peg.2001)

9. Endotoxin Synthesis (myristoyl transferase) (rxn06848_c0), EC 2.3.1.-
   Lauroyl-KDO2-lipid IV(A) + Myristoyl-ACP -> kdo2-lipid a + ACP  (cytosol_0)
   Genes: unknown gene

10. UDP-2,3-bis(3-hydroxytetradecanoyl)glucosamine diphosphatase (rxn03130_c0), EC 3.6.1.54
   H2O + UDP-2,3-bis(3-hydroxytetradecanoyl)glucosamine -> UMP + Lipid X  (cytosol_0)
   Genes: kb|g.1630.peg.517

11. 2-Dehydro-3-deoxy-D-octonate-8-phosphate (rxn02331_c0), EC 2.5.1.55, 4.1.2.16
   H2O + Phosphoenolpyruvate + D-Arabinose5-phosphate -> Phosphate + H+ + 3-Deoxy-D-manno-octulosonate8-phosphate  (cytosol_0)
   Genes: kb|g.1630.peg.4001

12. 3-Deoxy-D-manno-octulosonate-8-phosphate 8-phosphohydrolase (rxn02404_c0), EC 3.1.3.45
   H2O + 3-Deoxy-D-manno-octulosonate8-phosphate -> Phosphate + H+ + KDO  (cytosol_0)
   Genes: kb|g.1630.peg.2407

13. CTP:3-deoxy-D-manno-octulosonate cytidylyltransferase (rxn02405_c0), EC 2.7.7.38
   CTP + KDO -> PPi + CMP-KDO  (cytosol_0)
   Genes: kb|g.1630.peg.2683

14. sedoheptulose 7-phosphate isomerase (rxn03917_c0), EC 5.3.1.28
   Sedoheptulose7-phosphate <-> D-Glycero-D-manno-heptose7-phosphate  (cytosol_0)
   Genes: (kb|g.1630.peg.2932) or (kb|g.1630.peg.478)

15. D-glycero-D-manno-heptose 7-phosphate kinase (rxn03918_c0), EC 2.7.1.167
   ATP + D-Glycero-D-manno-heptose7-phosphate <-> ADP + D-Glycero-D-manno-heptose1-7-bisphosphate  (cytosol_0)
   Genes: kb|g.1630.peg.2220

16. D-glycero-D-manno-heptose 1,7-bisphosphate phosphatase (rxn03919_c0), EC 3.1.3.82
   H2O + D-Glycero-D-manno-heptose1-7-bisphosphate -> Phosphate + H+ + D-Glycero-D-manno-heptose1-phosphate  (cytosol_0)
   Genes: kb|g.1630.peg.4034

17. D-glycero-D-manno-hepose 1-phosphate adenyltransferase (rxn03916_c0), EC 2.7.7.70
   ATP + D-Glycero-D-manno-heptose1-phosphate <-> PPi + ADP-D-glycero-D-manno-heptose  (cytosol_0)
   Genes: kb|g.1630.peg.2220

18. ADP-D-glycero-D-manno-heptose 6-epimerase (rxn03511_c0), EC 5.1.3.20
   ADP-D-glycero-D-manno-heptose <-> ADP-L-glycero-D-manno-heptose  (cytosol_0)
   Genes: kb|g.1630.peg.4423

Genes: kb|g.1630.peg.3518, kb|g.1630.peg.4001, kb|g.1630.peg.4423, kb|g.1630.peg.2407, kb|g.1630.peg.2220, kb|g.1630.peg.3098, kb|g.1630.peg.143, kb|g.1630.peg.3810, kb|g.1630.peg.2001, kb|g.1630.peg.4034, kb|g.1630.peg.2683, kb|g.1630.peg.4559, kb|g.1630.peg.3777, kb|g.1630.peg.517, kb|g.1630.peg.2169, kb|g.1630.peg.2932, kb|g.1630.peg.478, kb|g.1630.peg.3785, kb|g.1630.peg.3831